One subsystem of 450.90 (emmamglass/PATHGENN), a genome-scale metabolic model of Legionella longbeachae: 10 reactions and 7 genes.
The model file names no subsystems; reactions are grouped by the subsystem or pathway that their identifiers have in BiGG, VMH, KEGG or MetaCyc, so a group may be only a fragment of its pathway.
Identifiers like aba:Acid345_2787 are KEGG genes, often of other species, which seem to stand in for this genome's matching genes.

1. 4-carboxymethylenebut-2-en-4-olide lactonohydrolase, EC 3.1.1.45
   trans-4-Carboxymethylenebut-2-en-4-olide + H2O ⇌ Maleylacetate + H+  (cytosol)
   Genes: aba:Acid345_2787 or bro:BRAD285_3248 or srz:AXX16_0307

2. 4-Carboxymethylenebut-2-en-4-olide lactonohydrolase, EC 3.1.1.45
   4-Carboxymethylenebut-2-en-4-olide + H2O ⇌ H+ + Maleylacetate  (cytosol)
   Genes: aba:Acid345_2787 or bro:BRAD285_3248 or srz:AXX16_0307

3. 4-carboxymethylenebut-2-en-4-olide lactonohydrolase, EC 3.1.1.45
   2,5-Dichloro-carboxymethylenebut-2-en-4-olide + H2O → 2,5-Dichloro-4-oxohex-2-enedioate + H+  (cytosol)
   Genes: aba:Acid345_2787 or bro:BRAD285_3248 or srz:AXX16_0307

4. 2,3,5-trichlorodienelactone lactonohydrolase, EC 3.1.1.45
   2,3,5-Trichlorodienelactone + H2O → 2,3,5-Trichloromaleylacetate + H+  (cytosol)
   Genes: aba:Acid345_2787 or bro:BRAD285_3248 or srz:AXX16_0307

5. Protoanemonin lactonohydrolase, EC 3.1.1.45
   Protoanemonin + H2O ⇌ cis-Acetylacrylate + H+  (cytosol)
   Genes: aba:Acid345_2787 or bro:BRAD285_3248 or srz:AXX16_0307

6. Chloroacetic acid halidohydrolase, EC 3.8.1.2, 3.8.1.3
   H2O + Chloroacetic acid ⇌ Glycolate + H+ + Cl-  (cytosol)
   Genes: llo:LLO_2271 or llo:LLO_1586

7. LINB2-RXN, EC 3.8.1.5
   2,4,5-Trichloro-2,5-cyclohexadiene-1-ol + H2O ⇌ 2,5-Dichloro-2,5-cyclohexadiene-1,4-diol + H+ + Cl-  (cytosol)
   Genes: mii:BTJ40_09605 or dia:Dtpsy_1592

8. 1,3,4,6-Tetrachloro-1,4-cyclohexadiene chlorohydrolase, EC 3.8.1.5
   1,3,4,6-Tetrachloro-1,4-cyclohexadiene + H2O ⇌ H+ + Cl- + 2,4,5-Trichloro-2,5-cyclohexadiene-1-ol  (cytosol)
   Genes: mii:BTJ40_09605 or dia:Dtpsy_1592

9. beta-hexachlorocyclohexane halidohydrolase, EC 3.8.1.5
   beta-BHC + H2O ⇌ beta-2,3,4,5,6-Pentachlorocyclohexanol + H+ + Cl-  (cytosol)
   Genes: mii:BTJ40_09605 or dia:Dtpsy_1592

10. beta-2,3,4,5,6-Pentachlorocyclohexanol halidohydrolase, EC 3.8.1.5
   H2O + beta-2,3,4,5,6-Pentachlorocyclohexanol ⇌ beta-2,3,5,6-Tetrachloro-1,4-cyclohexanediol + H+ + Cl-  (cytosol)
   Genes: mii:BTJ40_09605 or dia:Dtpsy_1592

Genes: aba:Acid345_2787, bro:BRAD285_3248, srz:AXX16_0307, llo:LLO_2271, llo:LLO_1586, mii:BTJ40_09605, dia:Dtpsy_1592

Subsystem: Chlorocyclohexane and chlorobenzene degradation